One subsystem of 725.21 (emmamglass/PATHGENN), a genome-scale metabolic model of Haemophilus influenzae biotype aegyptius: 6 reactions and 8 genes.
The model file names no subsystems; reactions are grouped by the subsystem or pathway that their identifiers have in BiGG, VMH, KEGG or MetaCyc, so a group may be only a fragment of its pathway.
Gene identifiers with a prefix, such as pam:PANA_1376, appear to be sequence matches in KEGG and can belong to other species.

reaction | equation | compartment | EC | gene rule | PMID
alkanesulfonate, reduced-FMN:oxygen oxidoreductase | Alkanesulfonate + O2 + FMNH2 ⇌ FMN + Sulfite + RCHO + H2O | cytosol | 1.14.14.5 | pam:PANA_1376 | -
thiosulfate:cyanide sulfurtranserase | HCN + H2S2O3 ⇌ Thiocyanate + H+ + Sulfite | cytosol | 2.8.1.1 | hif:HIBPF_17050 or frf:LO80_06760 | -
Amp,Sulfite:Acceptor Oxidoreductase (Adenosine-5'-Phosphosulfate-Forming) | FAD + AMP + H+ + Sulfite → APS + FADH2 | cytosol | 1.8.99.2 | - | -
3'-Phospho-5'-Adenylyl Sulfate 3'-Phosphohydrolase | H2O + 3-phosphoadenylylsulfate → Phosphate + APS | cytosol | 3.1.3.7 | hif:HIBPF_17690 | -
dimethyl sulfide:menaquinone oxidoreductase | Methyl sulfide + H2O + mql7 ⇌ DMSO + Menaquinol | cytosol | 1.8.5.3 | hif:HIBPF_12170 or hif:HIBPF_12160 or hif:HIBPF_12180 | -
thiosulfate:6-decylubiquinone oxidoreductase | Decylubiquinone + 2 H2S2O3 ⇌ Decylubiquinol + Tetrathionate | cytosol | 1.8.5.2 | nag:AArcMg_3529 | -

Genes: pam:PANA_1376, hif:HIBPF_17050, frf:LO80_06760, hif:HIBPF_17690, hif:HIBPF_12170, hif:HIBPF_12160, hif:HIBPF_12180, nag:AArcMg_3529

Subsystem: Sulfur metabolism